Thiamine metabolism in Synechocystis sp. PCC 6803 substr. PCC-N
Subsystem of Path2Models BMID000000140716, a genome-scale metabolic model of Synechocystis sp. PCC 6803 substr. PCC-N. It holds 8 reactions and 10 genes.
The model assigns no subsystems; reactions are grouped by the KEGG pathway of their KEGG reaction, so a group may be only a fragment of its pathway. Arrows are two-way because the pipeline did not curate directions.

1. L-cysteine:[ThiI] sulfurtransferase (MNXR48815_i), EC 2.8.1.7
   L-cysteine zwitterion + [Enzyme]-cysteine ⇌ L-alanine zwitterion + [Enzyme]-S-sulfanylcysteine  (intracellular)
   Genes: SYNPCCN_0100 or SYNPCCN_2143 or SYNPCCN_2581
   KEGG R07460

2. R03472 (MNXR15334_i)
   4-amino-5-hydroxymethyl-2-methylpyrimidine ⇌ 5-amino-1-(5-phosphonato-D-ribosyl)imidazol-3-ium  (intracellular)
   Genes: SYNPCCN_2692
   KEGG R03472

3. 2-methyl-4-amino-5-hydroxymethylpyrimidine-diphosphate:4-methyl-5-(2-phosphoethyl)-thiazole 2-methyl-4-aminopyridine-5-methenyltransferase (MNXR55960_i), EC 2.5.1.3
   H(+) + 2-Methyl-4-amino-5-hydroxymethylpyrimidine diphosphate + 4-methyl-5-(2-phosphonatooxyethyl)thiazole(2-) ⇌ diphosphate(3-) + thiamine(1+) monophosphate(2-)  (intracellular)
   Genes: SYNPCCN_0407 or MetaCyc_GJOT_412_MONOMER
   KEGG R03223

4. ATP:thiamin-phosphate phosphotransferase (MNXR55959_i), EC 2.7.4.16
   ATP + thiamine(1+) monophosphate(2-) ⇌ ADP + Thiamine diphosphate  (intracellular)
   Genes: SYNPCCN_0226 or MetaCyc_GJOT_227_MONOMER
   KEGG R00617

5. Thiamin diphosphate phosphohydrolase (MNXR55934_i), EC 3.6.1.15
   H2O + Thiamine diphosphate ⇌ H(+) + thiamine(1+) monophosphate(2-) + phosphate  (intracellular)
   Genes: SYNPCCN_0226
   KEGG R00615

6. 1-Deoxy-D-xylulose-5-phosphate pyruvate-lyase (carboxylating) (MNXR1819_i), EC 2.2.1.7
   H(+) + pyruvate + D-glyceraldehyde 3-phosphate ⇌ CO(2) + 1-deoxy-D-xylulose 5-phosphate(2-)  (intracellular)
   Genes: SYNPCCN_0514 or MetaCyc_GJOT_520_MONOMER
   KEGG R05636

7. 2-(2-carboxy-4-methylthiazol-5-yl)ethyl phosphate isomerase (MNXR19154_i), EC 5.3.99.10
   2-(2-carboxy-4-methylthiazol-5-yl)ethyl phosphate ⇌ (R,Z)- 2-(2-carboxy-4-methylthiazol-5(2H)-ylidene)ethyl phosphate  (intracellular)
   Genes: MetaCyc_GJOT_412_MONOMER
   KEGG R09977

8. ATP:4-methyl-5-(2-hydroxyethyl)-thiazole 2-phosphotransferase (MNXR2946_i), EC 2.7.1.50
   H(+) + ADP + 4-methyl-5-(2-phosphonatooxyethyl)thiazole(2-) ⇌ ATP + 5-(2-hydroxyethyl)-4-methylthiazole  (intracellular)
   Genes: MetaCyc_GJOT_412_MONOMER
   KEGG R04448

Genes: SYNPCCN_0226, MetaCyc_GJOT_227_MONOMER, SYNPCCN_0100, SYNPCCN_2143, SYNPCCN_2581, SYNPCCN_2692, SYNPCCN_0407, MetaCyc_GJOT_412_MONOMER, SYNPCCN_0514, MetaCyc_GJOT_520_MONOMER